Generated from BioCyc Pathway/Genome Database (Guilouf/Stage_IRISA), a genome-scale metabolic model of Bacillus subtilis subsp. subtilis str. 168: subsystems with one or two reactions (part 1 of 2)

pyridoxal 5'-phosphate biosynthesis II
- keto-D-ribose 5-phosphate + D-glyceraldehyde 3-phosphate + L-glutamine => H+ + pyridoxal 5'-phosphate + L-glutamate + phosphate + 3 H2O in the CCO-CYTOSOL. D-ribose 5-phosphate,D-glyceraldehyde 3-phosphate pyridoxal 5'-phosphate-lyase (EC 4.3.3.6), encoded by pdxT [BSU00120] and pdxS [BSU00110].
- D-ribose 5-phosphate + D-glyceraldehyde 3-phosphate + ammonium <=> H+ + pyridoxal 5'-phosphate + 4 H2O + phosphate in the CCO-CYTOSOL. D-ribose 5-phosphate,D-glyceraldehyde 3-phosphate pyridoxal 5'-phosphate-lyase, encoded by pdxT [BSU00120] and pdxS [BSU00110].

PWY-5686-1, ARGSYNBSUB-PWY
- 2 ATP + L-glutamine + hydrogen carbonate + H2O => 2 H+ + L-glutamate + 2 ADP + phosphate + carbamoyl-phosphate in the CCO-CYTOSOL. Carbon-dioxide:L-glutamine amido-ligase (ADP-forming, (EC 6.3.5.5), encoded by (carA [BSU11230] and carB [BSU11240]) or (pyrAA [BSU15510] and pyrAB [BSU15520]).
- 2 ATP + hydrogen carbonate + ammonium => 2 ADP + phosphate + carbamoyl-phosphate + 2 H+ in the CCO-CYTOSOL. rxn07456 (EC 6.3.5.5), encoded by (carA [BSU11230] and carB [BSU11240]) or (pyrAA [BSU15510] and pyrAB [BSU15520]).

L-asparagine biosynthesis I
- L-glutamine + L-aspartate + ATP + H2O => H+ + L-glutamate + L-asparagine + diphosphate + AMP in the CCO-CYTOSOL. L-aspartate:L-glutamine amido-ligase (AMP-forming) (EC 6.3.5.4), encoded by (asnO [BSU10790]) or (asnB [BSU30540]) or (asnH [BSU39920]).
- L-aspartate + ammonium + ATP => H+ + L-asparagine + diphosphate + AMP in the CCO-CYTOSOL. L-Aspartate:ammonia ligase (AMP-forming) (EC 6.3.1.1), encoded by (asnO [BSU10790]) or (asnB [BSU30540]) or (asnH [BSU39920]).

GLUTSYN-PWY, AMMASSIM-PWY, GLUTAMINEFUM-PWY
- H+ + L-glutamine + 2-oxoglutarate + NADPH => 2 L-glutamate + NADP+ in the CCO-CYTOSOL. L-Glutamate:NADP+ oxidoreductase (transaminating) (EC 1.4.1.13), encoded by gltB [BSU18440] and gltA [BSU18450].
- L-glutamate + H2O + NADP+ <=> H+ + ammonium + 2-oxoglutarate + NADPH in the CCO-CYTOSOL. L-Glutamate:NADP+ oxidoreductase (deaminating) (EC 1.4.1.4), encoded by gltB [BSU18440] and gltA [BSU18450].

ANARESP1-PWY
- pyruvate + CoA + NAD+ => acetyl-CoA + CO2 + NADH in the CCO-CYTOSOL. pyruvate:NAD+ 2-oxidoreductase (CoA-acetylating) (EC 1.2.1.-), no gene assigned.

D-xylose degradation I
- D-xylopyranose => D-xylulose in the CCO-CYTOSOL. D-Xylose ketol-isomerase (EC 5.3.1.5), encoded by xylA [BSU17600].
- D-xylulose + ATP => H+ + D-xylulose 5-phosphate + ADP in the CCO-CYTOSOL. ATP:D-xylulose 5-phosphotransferase (EC 2.7.1.17), encoded by xylB [BSU17610].

PWY0-1296, SALVPURINE2-PWY, PWY-5695, PWY-6353, URSIN-PWY
- xanthosine + phosphate => alpha-D-ribose-1-phosphate + xanthine in the CCO-CYTOSOL. Xanthosine:orthophosphate ribosyltransferase (EC 2.4.2.1), encoded by (deoD [BSU19630]) or (pupG [BSU23490]).

xanthine and xanthosine salvage
- 5-phospho-alpha-D-ribose 1-diphosphate + xanthine => XMP + diphosphate in the CCO-CYTOSOL. XMP:pyrophosphate phosphoribosyltransferase (EC 2.4.2.22), encoded by xpt [BSU22070].

L-alanine biosynthesis I
- pyruvate + L-valine => L-alanine + 3-methyl-2-oxobutanoate in the CCO-CYTOSOL. L-Valine:pyruvate aminotransferase (EC 2.6.1.66), no gene assigned.
- L-alanine => D-alanine in the CCO-CYTOSOL. L-Alanine racemase (EC 5.1.1.1), encoded by (alrA [BSU04640]) or (alrB [BSU17640]) or (racX [BSU34430]).

PWY0-1295, PWY0-163
- phosphate + uridine => alpha-D-ribose-1-phosphate + uracil in the CCO-CYTOSOL. Uridine:orthophosphate ribosyltransferase (EC 2.4.2.2, 2.4.2.3), no gene assigned.

allantoin degradation to glyoxylate III
- S-ureidoglycolate => urea + glyoxylate in the CCO-CYTOSOL. (-)-Ureidoglycolate urea-lyase (EC 4.3.2.3), encoded by pucG [BSU32520].

urea degradation II
- 2 H+ + urea + H2O => 2 ammonium + CO2 in the CCO-CYTOSOL. Urea amidohydrolase (EC 3.5.1.5), encoded by ureC [BSU36640] and ureB [BSU36650] and ureA [BSU36660].

PWY0-163, P1-PWY
- 5-phospho-alpha-D-ribose 1-diphosphate + uracil => diphosphate + UMP in the CCO-CYTOSOL. UMP:pyrophosphate phosphoribosyltransferase (EC 2.4.2.9), encoded by (pyrR [BSU15470]) or (upp [BSU36890]).
- ATP + CMP => ADP + CDP in the CCO-CYTOSOL. ATP:CMP phosphotransferase (EC 2.7.4.14, 2.7.4.25), encoded by cmk [BSU22890].

PWY-6387, PEPTIDOGLYCANSYN-PWY
- UDP-N-acetyl-alpha-D-muramoyl-L-alanyl-D-glutamate + meso-diaminopimelate + ATP => H+ + UDP-N-acetyl-alpha-D-muramoyl-L-alanyl-gamma-D-glutamyl-meso-2,6-diaminopimelate + phosphate + ADP in the CCO-CYTOSOL. UDP-N-acetylmuramoyl-L-alanyl-D-glutamate:meso-2,6- (EC 6.3.2.13), encoded by murE [BSU15180].
- UDP-N-acetyl-alpha-D-muramoyl-L-alanyl-gamma-D-glutamyl-meso-2,6-diaminopimelate + D-alanyl-D-alanine + ATP => H+ + UDP-N-acetyl-alpha-D-muramoyl-L-alanyl-gamma-D-glutamyl-meso-2,6-diaminopimeloyl-D-alanyl-D-alanine + phosphate + ADP in the CCO-CYTOSOL. UDP-N-acetylmuramoyl-L-alanyl-D-glutamyl-meso-2,6- (EC 6.3.2.10), encoded by murF [BSU04570].

UDP-N-acetyl-D-galactosamine biosynthesis I
- UDP-N-acetyl-alpha-D-glucosamine <=> UDP-N-acetyl-alpha-D-galactosamine in the CCO-CYTOSOL. UDP-N-acetyl-D-glucosamine 4-epimerase (EC 5.1.3.7), encoded by galE [BSU38860].

TYRSYN, PWY-6630, PWY-5886
- L-glutamate + 4-hydroxyphenylpyruvate => L-tyrosine + 2-oxoglutarate in the CCO-CYTOSOL. L-Tyrosine:2-oxoglutarate aminotransferase (EC 2.6.1.5, 2.6.1.57), encoded by hisC [BSU22620].

trehalose degradation I (low osmolarity)
- alpha,alpha-trehalose 6-phosphate + H2O => beta-D-glucose 6-phosphate + D-glucopyranose in the CCO-CYTOSOL. alpha,alpha-Trehalose-6-phosphate phosphoglucohydrolase (EC 3.2.1.93), encoded by treA [BSU07810].

NAD phosphorylation and dephosphorylation
- NADP+ [CCO-IN] + NADH [CCO-IN] + H+ [CCO-OUT] => NADPH [CCO-IN] + NAD+ [CCO-IN] + H+ [CCO-IN]. TRANS-RXN0-277.cp (EC 1.6.1.2), no gene assigned.
- NAD+ + ATP => H+ + NADP+ + ADP in the CCO-CYTOSOL. ATP:NAD+ 2'-phosphotransferase (EC 2.7.1.23), encoded by (ppnKA [BSU11610]) or (ppnKB [BSU29540]).

PWY-5807, PWY-5840
- (2E,6E)-farnesyl diphosphate + 4 isopentenyl diphosphate <=> all-trans-heptaprenyl diphosphate + 4 diphosphate in the CCO-CYTOSOL. (2E,6E)-farnesyl-diphosphate:isopentenyl-diphosphate farnesyltranstransferase (adding 4 isopentenyl units) (EC 2.5.1.30), encoded by hepT [BSU22740] and hepS [BSU22760].

1CMET2-PWY, PWY-7184, P1-PWY
- 5,10-methylenetetrahydropteroyl mono-L-glutamate + dUMP <=> dTMP + 7,8-dihydrofolate monoglutamate in the CCO-CYTOSOL. THYMIDYLATESYN-RXN-METHYLENE-THF/DUMP//TMP/DIHYDROFOLATE.38. (EC 2.1.1.45), encoded by (thyA [BSU17680]) or (thyB [BSU21820]).

P1-PWY, PWY0-181
- phosphate + thymidine <=> 2-deoxy-alpha-D-ribose 1-phosphate + thymine in the CCO-CYTOSOL. Thymidine:orthophosphate deoxyribosyltransferase (EC 2.4.2.2, 2.4.2.4), no gene assigned.
- thymidine + ATP => H+ + dTMP + ADP in the CCO-CYTOSOL. ATP:thymidine 5'-phosphotransferase (EC 2.7.1.21, 2.7.1.145), encoded by tdk [BSU37060].

L-threonine biosynthesis
- L-homoserine + ATP => H+ + O-phospho-L-homoserine + ADP in the CCO-CYTOSOL. ATP:L-homoserine O-phosphotransferase (EC 2.7.1.39), encoded by thrB [BSU32240].
- O-phospho-L-homoserine + H2O => phosphate + L-threonine in the CCO-CYTOSOL. O-Phospho-L-homoserine phospho-lyase (adding water) (EC 4.2.3.1), encoded by thrC [BSU32250].

L-threonine degradation II
- L-threonine + NAD+ => 2-amino-3-oxobutanoate + NADH + H+ in the CCO-CYTOSOL. L-Threonine:NAD+ oxidoreductase (EC 1.1.1.103), encoded by tdh [BSU16990].
- 2-amino-3-oxobutanoate + CoA => glycine + acetyl-CoA in the CCO-CYTOSOL. Succinyl-CoA:glycine C-succinyl-transferase(decarboxylating) (EC 2.3.1.29), encoded by kbl [BSU17000].

thiamine salvage II
- ATP + 4-methyl-5-(beta-hydroxyethyl)thiazole => H+ + ADP + 4-methyl-5-(2-phosphonooxyethyl)thiazole in the CCO-CYTOSOL. ATP:4-methyl-5-(2-hydroxyethyl)-thiazole 2-phosphotransferase (EC 2.7.1.50), encoded by thiM [BSU38300].
- H+ + 4-methyl-5-(2-phosphonooxyethyl)thiazole + 4-amino-2-methyl-5-diphosphomethylpyrimidine => thiamin phosphate + diphosphate in the CCO-CYTOSOL. 2-Methyl-4-amino-5-hydroxymethylpyrimidine-diphosphate:4-methyl-5- (EC 2.5.1.3), encoded by thiE [BSU38290].

thiamine salvage III
- thiamin + ATP => H+ + thiamin diphosphate + AMP in the CCO-CYTOSOL. ATP:thiamin pyrophosphotransferase (EC 2.7.6.2), encoded by thiN [BSU15800].

PWY-6897, PWY-6893, PWY-6895
- thiamin phosphate + ATP => thiamin diphosphate + ADP in the CCO-CYTOSOL. ATP:thiamin-phosphate phosphotransferase (EC 2.7.4.16), encoded by thiL [BSU05900].

superoxide radicals degradation
- 2 superoxide + 2 H+ => hydrogen peroxide + oxygen in the CCO-CYTOSOL. Superoxide:superoxide oxidoreductase (EC 1.15.1.1), encoded by (sodF [BSU19330]) or (sodC [BSU19400]) or (sodA [BSU25020]).
- 2 hydrogen peroxide => 2 H2O + oxygen in the CCO-CYTOSOL. hydrogen-peroxide:hydrogen-peroxide oxidoreductase (EC 1.11.1.6, 1.11.1.21), encoded by (ydbD [BSU04430]) or (cotJC [BSU06910]) or (katA [BSU08820]) or (katX [BSU38630]) or (katE [BSU39050]).

SO4ASSIM-PWY, SULFATE-CYS-PWY
- 3'-phosphoadenylyl-sulfate + a reduced thioredoxin => adenosine 3',5'-bisphosphate + sulfite + an oxidized thioredoxin + 2 H+ in the CCO-CYTOSOL. 1.8.4.8-RXN, encoded by (yitB [BSU10930]) or (cysH [BSU15570]).
- 5 H+ + sulfite + 3 NADPH => 3 H2O + 3 NADP+ + hydrogen sulfide in the CCO-CYTOSOL. hydrogen-sulfide:NADP+ oxidoreductase (EC 1.8.1.2), encoded by cysI [BSU33430] and cysJ [BSU33440].

sulfite oxidation IV
- sulfite + oxygen + H2O => hydrogen peroxide + sulfate in the CCO-CYTOSOL. Sulfite:oxygen oxidoreductase (EC 1.8.3.1), encoded by yuiH [BSU32020].

PWY-5340, SO4ASSIM-PWY, SULFATE-CYS-PWY
- H+ + sulfate + ATP => adenosine 5'-phosphosulfate + diphosphate in the CCO-CYTOSOL. ATP:sulfate adenylyltransferase (EC 2.7.7.4), encoded by (yitA [BSU10920]) or (sat [BSU15590]).
- adenosine 5'-phosphosulfate + ATP => H+ + 3'-phosphoadenylyl-sulfate + ADP in the CCO-CYTOSOL. ATP:adenylylsulfate 3'-phosphotransferase (EC 2.7.1.25), encoded by (yisZ [BSU10910]) or (cysC [BSU15600]).

PROUT-PWY, ARG-PRO-PWY, PWY-6344, PROSYN-PWY
- H+ + H2O + (S)-1-pyrroline-5-carboxylate <=> L-glutamate-5-semialdehyde in the CCO-CYTOSOL. L-glutamate 5-semialdehyde dehydratase (spontaneous), no gene assigned.

spermidine biosynthesis I
- H+ + S-adenosyl-L-methionine => CO2 + S-adenosyl 3-(methylthio)propylamine in the CCO-CYTOSOL. S-Adenosyl-L-methionine carboxy-lyase (EC 4.1.1.50), encoded by speD [BSU29010].
- putrescine + S-adenosyl 3-(methylthio)propylamine => H+ + spermidine + S-methyl-5'-thioadenosine in the CCO-CYTOSOL. S-Adenosylmethioninamine:putrescine 3-aminopropyltransferase (EC 2.5.1.16), encoded by speE [BSU37500].

CYSTSYN-PWY, SULFATE-CYS-PWY
- L-serine + acetyl-CoA => O-acetyl-L-serine + CoA in the CCO-CYTOSOL. serine O-acetyltransferase (EC 2.3.1.30), encoded by cysE [BSU00930].
- O-acetyl-L-serine + hydrogen sulfide => H+ + L-cysteine + acetate in the CCO-CYTOSOL. O3-Acetyl-L-serine acetate-lyase (adding hydrogen sulfide) (EC 2.5.1.47), encoded by (cysK [BSU00730]) or (mccA [BSU27260]) or (ytkP [BSU29970]).

SAM-PWY, PWY-6151, MET-SAM-PWY
- ATP + L-methionine + H2O => phosphate + diphosphate + S-adenosyl-L-methionine in the CCO-CYTOSOL. ATP:L-methione S-adenosyltransferase (EC 2.5.1.6), encoded by metK [BSU30550].

GLYCOCAT-PWY, TREDEGLOW-PWY
- D-glucopyranose + ATP => D-glucopyranose 6-phosphate + ADP + H+ in the CCO-CYTOSOL. RXN66-521 (EC 2.7.1.1, 2.7.1.2), no gene assigned.

PWY-6608, SALVADEHYPOX-PWY, PWY-5695, PWY-6353, URSIN-PWY
- xanthine + NAD+ + H2O => urate + NADH + H+ in the CCO-CYTOSOL. xanthine:NAD+ oxidoreductase (EC 1.17.1.4), encoded by pucE [BSU32470] and pucD [BSU32480] and pucC [BSU32490].

L-galactonate degradation
- aldehydo-L-galactonate + NAD+ <=> H+ + D-tagaturonate + NADH in the CCO-CYTOSOL. L-galactonate oxidoreductase, no gene assigned.

aminopropylcadaverine biosynthesis
- H+ + L-lysine => CO2 + cadaverine in the CCO-CYTOSOL. L-Lysine carboxy-lyase (EC 4.1.1.18), encoded by yaaO [BSU00270].
- cadaverine + S-adenosyl 3-(methylthio)propylamine => H+ + aminopropylcadaverine + S-methyl-5'-thioadenosine in the CCO-CYTOSOL. S-adenosylmethioninamine:cadaverine 3-aminopropyltransferase (EC 2.5.1.-), no gene assigned.

PWY-6891, PWY-6895, PWY0-1021
- an [L-cysteine desulfurase]-L-cysteine + L-cysteine => an [L-cysteine desulfurase] L-cysteine persulfide + L-alanine in the CCO-CYTOSOL. IscS (EC 2.8.1.7), encoded by (ycbU [BSU02660]) or (iscSA [BSU27510]) or (nifS [BSU27880]) or (iscSB [BSU29590]) or (sufS [BSU32690]).

two-component alkanesulfonate monooxygenase
- an alkylsulfonate + FMNH2 + oxygen => an aldehyde + sulfite + H2O + FMN + 2 H+ in the CCO-CYTOSOL. SsuD (EC 1.14.14.5), encoded by ssuD [BSU08860].
- FMN + NADPH + 2 H+ => FMNH2 + NADP+ in the CCO-CYTOSOL. FMNH2:NADP+ oxidoreductase (EC 1.5.1.38), encoded by hypO [BSU07830].

guanylyl molybdenum cofactor biosynthesis
- H+ + MoO2-molybdopterin cofactor + GTP => guanylyl molybdenum cofactor + diphosphate in the CCO-CYTOSOL. GTP:molybdenum cofactor guanylyltransferase (EC 2.7.7.77), encoded by (mobA [BSU14260]) or (mobB [BSU14290]).

superpathway of heme b biosynthesis from uroporphyrinogen-III
- coproporphyrinogen III + oxygen + 2 H+ => protoporphyrinogen IX + 2 CO2 + 2 H2O in the CCO-CYTOSOL. Coproporphyrinogen:oxygen oxidoreductase(decarboxylating) (EC 1.3.3.3), no gene assigned.
- protoporphyrinogen IX + 3 oxygen => protoporphyrin IX + 3 hydrogen peroxide in the CCO-CYTOSOL. Protoporphyrinogen-IX:oxygen oxidoreductase (EC 1.3.3.4), encoded by hemY [BSU10140].

acetoin degradation
- acetoin + CoA + NAD+ => acetaldehyde + acetyl-CoA + NADH + H+ in the CCO-CYTOSOL. Acetoin dehydrogenase (EC 2.3.1.190), encoded by acoA [BSU08060] and acoB [BSU08070].

glutaminyl-tRNAgln biosynthesis via transamidation
- a tRNAgln + L-glutamate + ATP + H+ => an L-glutamyl-[tRNAGln] + AMP + diphosphate in the CCO-CYTOSOL. RXN-9386, no gene assigned.
- L-glutamine + an L-glutamyl-[tRNAGln] + ATP + H2O => L-glutamate + an L-glutaminyl-[tRNAgln] + phosphate + ADP + H+ in the CCO-CYTOSOL. 6.3.5.7-RXN, encoded by gatC [BSU06670] and gatA [BSU06680] and gatB [BSU06690].

bacillibactin biosynthesis
- 3 2,3-dihydroxybenzoate + 3 glycine + 3 L-threonine + 6 ATP => 3 H+ + bacillibactin + 6 diphosphate + 6 AMP + 3 H2O in the CCO-CYTOSOL. RXN-9374, encoded by dhbF [BSU31960].

PWY-5839, PWY-5840
- H+ + all-trans-heptaprenyl diphosphate + 1,4-dihydroxy-2-naphthoate => demethylmenaquinol-7 + diphosphate + CO2 in the CCO-CYTOSOL. RXN-9190 (EC 2.5.1.74), encoded by menA [BSU38490].
- demethylmenaquinol-7 + S-adenosyl-L-methionine => menaquinol-7 + S-adenosyl-L-homocysteine + H+ in the CCO-CYTOSOL. RXN-9191 (EC 2.1.1.163), encoded by menG [BSU22750].

di-trans,poly-cis-undecaprenyl phosphate biosynthesis
- (2E,6E)-farnesyl diphosphate + 8 isopentenyl diphosphate <=> di-trans,octa-cis-undecaprenyl diphosphate + 8 diphosphate in the CCO-CYTOSOL. di-trans,poly-cis-Decaprenyl-diphosphate:isopentenyl-diphosphate (EC 2.5.1.31), encoded by uppS [BSU16530].

lipoate salvage I
- H+ + (R)-lipoate + ATP => diphosphate + lipoyl-adenylate in the CCO-CYTOSOL. ATP:lipoate adenylyltransferase (EC 2.7.7.63), encoded by lplJ [BSU10250].
- lipoyl-adenylate + a [lipoyl-carrier protein]-L-lysine => a [lipoyl-carrier protein]-N6-lipoyl-L-lysine + AMP + 2 H+ in the CCO-CYTOSOL. ATP:lipoate adenylyltransferase (EC 2.7.7.63), encoded by lplJ [BSU10250].

2-oxobutanoate degradation I
- 2-oxobutanoate + CoA + NAD+ => propanoyl-CoA + CO2 + NADH in the CCO-CYTOSOL. 2-Oxobutanoate dehydrogenase, cytosolic, encoded by bkdB [BSU24030].

SALVADEHYPOX-PWY, PWY-6353
- hypoxanthine + NAD+ + H2O => xanthine + NADH + H+ in the CCO-CYTOSOL. Xanthine:NAD+ oxidoreductase (EC 1.17.1.4), encoded by pucE [BSU32470] and pucD [BSU32480] and pucC [BSU32490].
- AMP + H2O => adenosine + phosphate in the CCO-CYTOSOL. Adenosine 5'-monophosphate phosphohydrolase (EC 3.1.3.5), encoded by (yqfW [BSU25090]) or (yfkN [BSU07840]).

D-sorbitol degradation I
- D-sorbitol + NAD+ => keto-D-fructose + NADH + H+ in the CCO-CYTOSOL. D-Glucitol:NAD+ 2-oxidoreductase (EC 1.1.1.14), encoded by gutB [BSU06150].
- keto-D-fructose => beta-D-fructofuranose in the CCO-CYTOSOL. RXN-14515, no gene assigned.

PWY-5938, P125-PWY
- (S)-2-acetolactate + an oxidized unknown electron acceptor + H+ => diacetyl + CO2 + an reduced unknown electron acceptor in the CCO-CYTOSOL. RXN-6081, no gene assigned.
- diacetyl + NADH + H+ => (R)-acetoin + NAD+ in the CCO-CYTOSOL. (R)-Acetoin:NAD+ oxidoreductase (EC 1.1.1.303), encoded by acoA [BSU08060] and acoB [BSU08070].

glycine betaine biosynthesis II (Gram-positive bacteria)
- choline + NAD+ => betaine aldehyde + NADH + H+ in the CCO-CYTOSOL. choline dehydrogenase (EC 1.1.1.-), encoded by gbsB [BSU31050].
- betaine aldehyde + NAD+ + H2O => 2 H+ + glycine betaine + NADH in the CCO-CYTOSOL. p-cumic alcohol:NAD+ oxidoreductase (EC 1.2.1.8), encoded by gbsA [BSU31060].

acetyl-CoA fermentation to butanoate
- acetoacetyl-CoA + NADPH + H+ => (R)-3-hydroxybutanoyl-CoA + NADP+ in the CCO-CYTOSOL. (S)-3-Hydroxybutanoyl-CoA:NADP+ oxidoreductase (EC 1.1.1.36), no gene assigned.
- (R)-3-hydroxybutanoyl-CoA => H2O + crotonyl-CoA in the CCO-CYTOSOL. 3-HYDROXBUTYRYL-COA-DEHYDRATASE-RXN (EC 4.2.1.55), no gene assigned.

NAD salvage pathway III (to nicotinamide riboside)
- beta-nicotinamide D-ribonucleotide + H2O => 1-(beta-D ribofuranosyl)nicotinamide + phosphate in the CCO-CYTOSOL. Nicotinamide ribonucleotide phosphohydrolase (EC 3.1.3.5), encoded by yfkN [BSU07840].

NADPHOS-DEPHOS-PWY, NAD-BIOSYNTHESIS-II
- NADP+ + H2O => NAD+ + phosphate in the CCO-CYTOSOL. NADP phosphatase (EC 3.1.3.-), no gene assigned.

PWY-5667, PWY4FS-8
- a long-chain acyl-CoA + sn-glycerol 3-phosphate => a 1-acyl-sn-glycerol 3-phosphate + CoA in the CCO-CYTOSOL. stearoyl-glycerol-3-phosphate O-acyltransferase (EC 2.3.1.15), no gene assigned.
- a long-chain acyl-CoA + a 1-acyl-sn-glycerol 3-phosphate => a 1,2-diacyl-sn-glycerol 3-phosphate + CoA in the CCO-CYTOSOL. 1-acyl-sn-glycero-3-phosphate acyltransferase (EC 2.3.1.51), encoded by plsC [BSU09540].

L-cysteine degradation II
- L-cysteine => H+ + 2-aminoprop-2-enoate + hydrogen sulfide in the CCO-CYTOSOL. RXN-15129, encoded by mccB [BSU27250].

LCYSDEG-PWY, SERDEG-PWY
- 2-aminoprop-2-enoate => 2-iminopropanoate in the CCO-CYTOSOL. RXN-15124, no gene assigned.
- H+ + 2-iminopropanoate + H2O => pyruvate + ammonium in the CCO-CYTOSOL. RXN-15127 (EC 3.5.99.10), no gene assigned.

L-serine degradation
- L-serine => H+ + 2-aminoprop-2-enoate + H2O in the CCO-CYTOSOL. L-Serine hydro-lyase (deaminating), encoded by sdaAB [BSU15850] and sdaAA [BSU15860].

ILEUSYN-PWY, BRANCHED-CHAIN-AA-SYN-PWY, HOMOCYSDEGR-PWY
- (2Z)-2-aminobut-2-enoate => 2-iminobutanoate in the CCO-CYTOSOL. RXN-15121, no gene assigned.
- H+ + 2-iminobutanoate + H2O => 2-oxobutanoate + ammonium in the CCO-CYTOSOL. RXN-15123 (EC 3.5.99.-), no gene assigned.

L-proline degradation I
- an electron-transfer quinone [CCO-CYTOSOL] + L-proline [CCO-IN] => an electron-transfer quinol [CCO-CYTOSOL] + H+ [CCO-IN] + (S)-1-pyrroline-5-carboxylate [CCO-IN]. RXN-14903 (EC 1.5.5.2), encoded by putB [BSU03200].

PWY-7177, PWY-5687
- ATP + UTP + ammonium => ADP + phosphate + CTP + 2 H+ in the CCO-CYTOSOL. UTP:ammonia ligase(ADP-forming), encoded by pyrG [BSU37150].
- ATP + UTP + L-glutamine + H2O => 2 H+ + ADP + phosphate + CTP + L-glutamate in the CCO-CYTOSOL. UTP:ammonia ligase(ADP-forming) (EC 6.3.4.2), encoded by pyrG [BSU37150].

ARGASEDEG-PWY, PROUT-PWY
- L-glutamate-5-semialdehyde + H2O + NAD+ => L-glutamate + NADH + 2 H+ in the CCO-CYTOSOL. L-Glutamate 5-semialdehyde:NAD+ oxidoreductase (EC 1.2.1.88), encoded by (putC [BSU03210]) or (rocA [BSU37780]).

L-cysteine biosynthesis III (from L-homocysteine)
- L-homocysteine + L-serine => H2O + L-cystathionine in the CCO-CYTOSOL. CYSTATHIONINE-BETA-SYNTHASE-RXN (EC 4.2.1.22), no gene assigned.
- L-cystathionine => H+ + (2Z)-2-aminobut-2-enoate + L-cysteine in the CCO-CYTOSOL. RXN-14048, no gene assigned.

base-degraded thiamine salvage
- formylaminopyrimidine + H2O => aminomethylpyrimidine + formate in the CCO-CYTOSOL. formylaminopyrimidine deformylase (EC 3.5.1.-), encoded by thiQ [BSU15350].
- aminomethylpyrimidine + H2O => 4-amino-2-methyl-5-pyrimidinemethanol + ammonium in the CCO-CYTOSOL. 4-amino-5-aminomethyl-2-methylpyrimidine aminohydrolase (EC 3.5.99.2), encoded by tenA [BSU11650].

PWY-6893, PWY-6895
- 2-(2-carboxy-4-methylthiazol-5-yl)ethyl phosphate + 4-amino-2-methyl-5-diphosphomethylpyrimidine + 2 H+ => thiamin phosphate + CO2 + diphosphate in the CCO-CYTOSOL. 2-methyl-4-amino-5-hydroxymethylpyrimidine-diphosphate:2-(2-carboxy-4-methylthiazol-5-yl)ethyl phosphate 2-methyl-4-aminopyrimidine-5-methenyltransferase (EC 2.5.1.3), encoded by thiE [BSU38290].

rhamnogalacturonan type I degradation II (bacteria)
- 2-O-(4-deoxy-beta-L-threo-hex-4-enopyranuronosyl)-alpha-L-rhamnopyranose + H2O => 4-deoxy-L-threo-hex-4-enopyranuronate + L-Rhamnose in the CCO-CYTOSOL. 2-O-(4-deoxy-beta-L-threo-hex-4-enopyranuronosyl)-alpha-L-rhamnopyranose hydrolase (EC 3.2.1.172), encoded by rhgH [BSU07000].

P1-PWY, PWY-5687
- ATP + UMP => ADP + UDP in the CCO-CYTOSOL. ATP:nucleoside-phosphate phosphotransferase (EC 2.7.4.14, 2.7.4.22), no gene assigned.

autoinducer AI-2 biosynthesis I
- autoinducer 2 => (2R,4S)-2-methyl-2,4-dihydroxydihydrofuran-3-one in the CCO-CYTOSOL. RXN-10015, no gene assigned.
- (2R,4S)-2-methyl-2,4-dihydroxydihydrofuran-3-one + H2O => (2R,4S)-2-methyl-2,3,3,4-tetrahydroxytetrahydrofuran in the CCO-CYTOSOL. RXN-10017, no gene assigned.

PWY-5951, P125-PWY, PWY3O-246
- NAD+ + (R,R)-2,3-butanediol <=> (R)-acetoin + NADH + H+ in the CCO-CYTOSOL. (R,R)-Butane-2,3-diol:NAD+ oxidoreductase (EC 1.1.1.4), encoded by bdhA [BSU06240].

PWY3O-4106, NAD-BIOSYNTHESIS-II
- 1-(beta-D ribofuranosyl)nicotinamide + ATP => H+ + beta-nicotinamide D-ribonucleotide + ADP in the CCO-CYTOSOL. ATP:N-ribosylnicotinamide 5'-phosphotransferase (EC 2.7.1.22), no gene assigned.
- H+ + beta-nicotinamide D-ribonucleotide + ATP => NAD+ + diphosphate in the CCO-CYTOSOL. 2.7.7.1-RXN, encoded by nadD [BSU25640].

3-methylthiopropanoate biosynthesis
- 1,2-dihydroxy-5-(methylthio)pent-1-en-3-one + oxygen => H+ + 3-(methylthio)propanoate + formate + carbon monoxide in the CCO-CYTOSOL. 1,2-dihydroxy-5-(methylthio)pent-1-en-3-one:oxygen oxidoreductase (EC 1.13.11.53), encoded by mtnD [BSU13620].

formaldehyde assimilation II (assimilatory RuMP Cycle)
- D-ribulose 5-phosphate + formaldehyde => hexulose 6-phosphate in the CCO-CYTOSOL. D-arabino-3-Hexulose 6-phosphate formaldehyde-lyase (EC 4.1.2.43), encoded by hxlA [BSU03460].
- hexulose 6-phosphate => beta-D-fructofuranose 6-phosphate in the CCO-CYTOSOL. 3-hexulose-6-phosphate isomerase (EC 5.3.1.27), encoded by hxlB [BSU03450].

PWY-5022, PWY-5676
- butanoyl-CoA + acetate => butanoate + acetyl-CoA in the CCO-CYTOSOL. Butanoyl-CoA:acetate CoA-transferase (EC 2.8.3.1, 2.8.3.8), no gene assigned.

PWY-5485, ANARESP1-PWY, FERMENTATION-PWY
- pyruvate + CoA => formate + acetyl-CoA in the CCO-CYTOSOL. Acetyl-CoA:formate C-acetyltransferase (EC 2.3.1.54), no gene assigned.

ARG-PRO-PWY, PWY-6344, PROSYN-PWY
- (S)-1-pyrroline-5-carboxylate + NADH + 2 H+ => L-proline + NAD+ in the CCO-CYTOSOL. PYRROLINECARBREDUCT-RXN-PRO/NAD//L-DELTA1-PYRROLINE_5-CARBOXYLATE/NADH/PROTON.54. (EC 1.5.1.2), encoded by (proCC [BSU12910]) or (proH [BSU18480]) or (proI [BSU23800]) or (comER [BSU25600]).
- (S)-1-pyrroline-5-carboxylate + NADPH + 2 H+ => L-proline + NADP+ in the CCO-CYTOSOL. PYRROLINECARBREDUCT-RXN-PRO/NADP//L-DELTA1-PYRROLINE_5-CARBOXYLATE/NADPH/PROTON.56. (EC 1.5.1.2), encoded by (proCC [BSU12910]) or (proH [BSU18480]) or (proI [BSU23800]) or (comER [BSU25600]).

PWY-6910, PWY-6897, PWY-6890, PWY-6895
- 4-amino-2-methyl-5-phosphomethylpyrimidine + ATP => 4-amino-2-methyl-5-diphosphomethylpyrimidine + ADP in the CCO-CYTOSOL. ATP:4-amino-2-methyl-5-phosphomethylpyrimidine phosphotransferase (EC 2.7.4.7), encoded by thiD [BSU11710].

PWY-6890, PWY-6895
- 5-amino-1-(5-phospho-beta-D-ribosyl)imidazole + S-adenosyl-L-methionine => 4-amino-2-methyl-5-phosphomethylpyrimidine + 5'-deoxyadenosine + L-methionine + formate + carbon monoxide + 3 H+ in the CCO-CYTOSOL. 5-amino-1-(5-phospho-D-ribosyl)imidazole formate-lyase (decarboxylating, 4-amino-2-methyl-5-phosphomethylpyrimidine-forming) (EC 4.1.99.17), encoded by thiC [BSU08790].

PRPP biosynthesis
- D-ribose 5-phosphate + ATP <=> H+ + 5-phospho-alpha-D-ribose 1-diphosphate + AMP in the CCO-CYTOSOL. ATP:D-ribose-5-phosphate pyrophosphotransferase (EC 2.7.6.1), encoded by prs [BSU00510].

TYRSYN, PWY-6630
- prephenate + NAD+ => 4-hydroxyphenylpyruvate + CO2 + NADH in the CCO-CYTOSOL. Prephenate:NAD+ oxidoreductase(decarboxylating) (EC 1.3.1.12), encoded by tyrA [BSU22610].

purine ribonucleosides degradation
- alpha-D-ribose-1-phosphate => D-ribose 5-phosphate in the CCO-CYTOSOL. D-Ribose 1,5-phosphomutase (EC 5.4.2.7), encoded by deoB [BSU23500].

PWY0-1296, PWY-6620, PWY-6608, PWY-6353, P1-PWY
- guanosine + phosphate => alpha-D-ribose-1-phosphate + guanine in the CCO-CYTOSOL. guanosine:orthophosphate ribosyltransferase (EC 2.4.2.1, 2.4.2.15), encoded by (pupG [BSU23490]) or (deoD [BSU19630]).

GLYCOCAT-PWY, GLYCOGENSYNTH-PWY, GLUCOSE1PMETAB-PWY-1
- alpha-D-glucopyranose 1-phosphate <=> alpha-D-glucose 6-phosphate in the CCO-CYTOSOL. alpha-D-Glucose 1-phosphate 1,6-phosphomutase (EC 5.4.2.2, 5.4.2.5), encoded by pgcA [BSU09310].
- alpha-D-glucose 6-phosphate <=> beta-D-glucose 6-phosphate in the CCO-CYTOSOL. alpha-D-Glucose 6-phosphate ketol-isomerase (EC 5.1.3.15), no gene assigned.

phosphatidylethanolamine biosynthesis I
- a CDP-diacylglycerol + L-serine => CMP + an L-1-phosphatidylserine + H+ in the CCO-CYTOSOL. CDP-diacylglycerol-L-serine O-phosphatidyltransferase (EC 2.7.8.8), encoded by pssA [BSU02270].
- an L-1-phosphatidylserine + H+ => an L-1-phosphatidylethanolamine + CO2 in the CCO-CYTOSOL. PS decarboxylase (EC 4.1.1.65), encoded by psd [BSU02290].

PWY4FS-8, PWY-5668
- a CDP-diacylglycerol + sn-glycerol 3-phosphate => CMP + an L-1-phosphatidylglycerol-phosphate + H+ in the CCO-CYTOSOL. 3-phosphatidyl-1'-glycerol-3'-phosphate synthase (EC 2.7.8.5), encoded by pgsA [BSU16920].
- an L-1-phosphatidylglycerol-phosphate + H2O => an L-1-phosphatidyl-glycerol + phosphate in the CCO-CYTOSOL. PGP phosphatase (EC 3.1.3.27), encoded by (ypjQ [BSU21830]) or (yutG [BSU32280]).

peptidoglycan biosynthesis I (meso-diaminopimelate containing)
- UDP-N-acetyl-alpha-D-muramoyl-L-alanyl-gamma-D-glutamyl-meso-2,6-diaminopimeloyl-D-alanyl-D-alanine + di-trans,octa-cis-undecaprenyl phosphate => undecaprenyldiphospho-N-acetylmuramoyl-L-alanyl-gamma-D-glutamyl-meso-2,6-diaminopimeloyl-D-alanyl-D-alanine + UMP in the CCO-CYTOSOL. UDPMurAc(oyl-L-Ala-D-gamma-Glu-L-Lys-D-Ala-D-Ala):undecaprenyl- (EC 2.7.8.13), encoded by mraY [BSU15190].
- undecaprenyldiphospho-N-acetylmuramoyl-L-alanyl-gamma-D-glutamyl-meso-2,6-diaminopimeloyl-D-alanyl-D-alanine + UDP-N-acetyl-alpha-D-glucosamine => H+ + ditrans,octacis-undecaprenyldiphospho-N-acetyl-(N-acetylglucosaminyl)muramoyl-L-alanyl-gamma-D-glutamyl-meso-2,6-diaminopimeloyl-D-alanyl-D-alanine + UDP in the CCO-CYTOSOL. UDP-N-acetyl-D-glucosamine:N-acetylmuramoyl-L-alanyl-D-glutamyl-meso-2,6-diaminopimelyl-D-alanyl-D-alanine-diphosphoundecaprenol 4-beta-N-acetylglucosaminlytransferase (EC 2.4.1.227), encoded by murG [BSU15220].

GDP-mannose biosynthesis
- D-mannopyranose 6-phosphate => alpha-D-mannose 1-phosphate in the CCO-CYTOSOL. D-Mannose 6-phosphate 1,6-phosphomutase (EC 5.4.2.8), no gene assigned.
- H+ + alpha-D-mannose 1-phosphate + GTP => GDP-alpha-D-mannose + diphosphate in the CCO-CYTOSOL. 2.7.7.13-RXN, no gene assigned.

P163-PWY, FERMENTATION-PWY, PWY0-1312, PWY-5676, PWY-5485, ACETATEUTIL-PWY
- phosphate + acetyl-CoA => acetyl phosphate + CoA in the CCO-CYTOSOL. Acetyl-CoA:orthophosphate acetyltransferase (EC 2.3.1.8), encoded by pta [BSU37660].
- ADP + acetyl phosphate => ATP + acetate in the CCO-CYTOSOL. ATP:acetate phosphotransferase (EC 2.7.2.1), encoded by ackA [BSU29470].

ENTNER-DOUDOROFF-PWY, GLYCOLYSIS-E-D
- D-gluconate 6-phosphate => 2-dehydro-3-deoxy-D-gluconate 6-phosphate + H2O in the CCO-CYTOSOL. 6-Phospho-D-gluconate hydro-lyase (EC 4.2.1.12), no gene assigned.

ANAGLYCOLYSIS-PWY, ANAEROFRUCAT-PWY, GLYCOLYSIS, GLYCOLYSIS-E-D, UDPNAGSYN-PWY, GLUCONEO-PWY, PWY-5659
- beta-D-glucose 6-phosphate <=> beta-D-fructofuranose 6-phosphate in the CCO-CYTOSOL. beta-D-Glucose 6-phosphate ketol-isomerase (EC 5.3.1.9), encoded by pgi [BSU31350].

ANAGLYCOLYSIS-PWY, PWY-5484, ANAEROFRUCAT-PWY, GLYCOLYSIS, GLYCOLYSIS-E-D, ANARESP1-PWY, FERMENTATION-PWY
- H+ + phosphoenolpyruvate + ADP => ATP + pyruvate in the CCO-CYTOSOL. ATP:pyruvate O2-phosphotransferase (EC 2.7.1.40), encoded by pyk [BSU29180].

PWY-6543, PWY-6612, FOLSYN-PWY
- chorismate + L-glutamine => 4-amino-4-deoxychorismate + L-glutamate in the CCO-CYTOSOL. chorismate:L-glutamine aminotransferase (EC 2.6.1.85), encoded by pabB [BSU00740] and pabA [BSU00750].
- 4-amino-4-deoxychorismate => H+ + 4-aminobenzoate + pyruvate in the CCO-CYTOSOL. 4-amino-4-deoxychorismate pyruvate-lyase (EC 4.1.3.38), encoded by pabC [BSU00760].

oxalate degradation V
- oxalate + H+ <=> formate + CO2 in the CCO-CYTOSOL. Oxalate carboxy-lyase (EC 4.1.1.2), encoded by (oxdC [BSU33240]) or (oxdD [BSU18670]).

ARGASEDEG-PWY, ARG-PRO-PWY, PWY-6344
- L-ornithine + 2-oxoglutarate => L-glutamate + L-glutamate-5-semialdehyde in the CCO-CYTOSOL. L-Ornithine:2-oxo-acid aminotransferase (EC 2.6.1.13), encoded by rocD [BSU40340].

CITRULLINE-DEG-PWY, ARGSYNBSUB-PWY
- L-ornithine + carbamoyl-phosphate <=> H+ + L-citrulline + phosphate in the CCO-CYTOSOL. Carbamoyl-phosphate:L-ornithine carbamoyltransferase (EC 2.1.3.3), encoded by argF [BSU11250].

PWY-6910, PWY-6897
- ATP + 4-amino-2-methyl-5-pyrimidinemethanol => H+ + ADP + 4-amino-2-methyl-5-phosphomethylpyrimidine in the CCO-CYTOSOL. ATP:4-amino-5-hydroxymethyl-2-methylpyrimidine 5-phosphotransferase (EC 2.7.1.49), encoded by thiD [BSU11710].

PWY-7177, PWY-7184
- H2O + CTP => H+ + phosphate + CDP in the CCO-CYTOSOL. CTP diphosphohydrolase (EC 3.6.1.15), encoded by (rppG [BSU30630]) or (rdgB [BSU28360]).

PWY-5687
- UDP + ATP => UTP + ADP in the CCO-CYTOSOL. ATP:nucleoside-diphosphate phosphatransferase (EC 2.7.4.6), encoded by ndk [BSU22730].